1316412.3 (emmamglass/Bacterial_Pathogens_GENRE_Database): genome-scale metabolic model of Streptococcus sp. HSISS3
File 1316412.3.sbml in the GitHub repository emmamglass/Bacterial_Pathogens_GENRE_Database.

The model has 1073 reactions, 1155 metabolites and 792 genes. Metabolites by compartment: cytosol 1116, extracellular 39.
The model file names no subsystems; reactions are grouped by the subsystem or pathway that their identifiers have in BiGG, VMH, KEGG or MetaCyc, so a group may be only a fragment of its pathway.

Subsystems (reactions, genes):
- Reactions with no subsystem: 137, 149
- Purine metabolism: 80, 94
- Pyrimidine metabolism: 71, 79
- Exchange and demand reactions: 40, 0
- Fatty acid biosynthesis: 39, 16
- Transport: 34, 0
- Glycolysis / Gluconeogenesis: 27, 40
- Cysteine and methionine metabolism: 26, 27
- Galactose metabolism: 22, 13
- Aminoacyl-tRNA biosynthesis: 21, 32
- Metabolism of xenobiotics by cytochrome P450: 21, 6
- Starch and sucrose metabolism: 19, 33
- Arginine and proline metabolism: 19, 22
- Phenylalanine, tyrosine and tryptophan biosynthesis: 19, 33
- Valine, leucine and isoleucine degradation: 17, 7
- Folate biosynthesis: 17, 13
- Valine, leucine and isoleucine biosynthesis: 17, 12
- Nicotinate and nicotinamide metabolism: 16, 20
- Glycine, serine and threonine metabolism: 15, 22
- Alanine, aspartate and glutamate metabolism: 15, 19
- Phenylalanine metabolism: 14, 21
- One carbon pool by folate: 14, 10
- Fatty acid elongation: 13, 3
- Pentose phosphate pathway: 13, 16
- Porphyrin and chlorophyll metabolism: 13, 18
- Amino sugar and nucleotide sugar metabolism: 13, 15
- Pantothenate and CoA biosynthesis: 12, 14
- Peptidoglycan biosynthesis: 11, 19
- Terpenoid backbone biosynthesis: 11, 9
- Lysine biosynthesis: 11, 14
- Ubiquinone and other terpenoid-quinone biosynthesis: 10, 8
- Drug metabolism - other enzymes: 9, 13
- Glycerophospholipid metabolism: 9, 7
- Glutathione metabolism: 9, 8
- Fructose and mannose metabolism: 9, 15
- Vitamin B6 metabolism: 9, 8
- Glycerolipid metabolism: 8, 11
- Selenocompound metabolism: 8, 22
- Fatty Acid Degradation: 7, 8
- Pyruvate metabolism: 7, 15
- Citrate cycle (TCA cycle): 7, 5
- Streptomycin biosynthesis: 6, 8
- Aminobenzoate degradation: 6, 9
- Benzoate degradation: 6, 9
- Butanoate metabolism: 6, 4
- Tryptophan metabolism: 6, 7
- Glucosinolate biosynthesis: 6, 1
- Histidine metabolism: 5, 4
- Inositol phosphate metabolism: 5, 2
- Riboflavin metabolism: 5, 12
- Methane metabolism: 5, 5
- Sphingolipid metabolism: 5, 5
- Propanoate metabolism: 4, 7
- Drug metabolism - cytochrome P450: 4, 5
- Nitrogen metabolism: 4, 7
- Limonene and pinene degradation: 4, 1
- Taurine and hypotaurine metabolism: 3, 4
- Thiamine metabolism: 3, 3
- Pentose and glucuronate interconversions: 3, 3
- Glyoxylate and dicarboxylate metabolism: 3, 5
- D-Glutamine and D-glutamate metabolism: 3, 4
- Cyanoamino acid metabolism: 3, 2
- Retinol metabolism: 3, 4
- D-Alanine metabolism: 3, 5
- Xylene degradation: 3, 3
- fatty acid beta-oxidation II (peroxisome): 3, 1
- Nitrotoluene degradation: 3, 1
- alpha-Linolenic acid metabolism: 3, 1
- beta-Alanine metabolism: 2, 2
- Lipoic acid metabolism: 2, 1
- Chlorocyclohexane and chlorobenzene degradation: 2, 4
- molybdenum cofactor biosynthesis: 2, 4
- Phenylpropanoid biosynthesis: 2, 2
- Naphthalene degradation: 2, 5
- Styrene degradation: 2, 6
- Carbon fixation in photosynthetic organisms: 2, 2
- Biotin metabolism: 2, 3
- Arachidonic acid metabolism: 2, 1
- Butirosin and neomycin biosynthesis: 2, 2
- Geraniol degradation: 2, 1
- muropeptide degradation: 2, 0
- peptidoglycan biosynthesis II (staphylococci): 2, 0
- unsaturated, even numbered fatty acid beta-oxidation: 1, 1
- pyruvate fermentation to acetate and lactate I: 1, 4
- superpathway of cytosolic glycolysis (plants), pyruvate dehydrogenase and TCA cycle: 1, 1
- superpathway of seleno-compound metabolism: 1, 1
- trehalose degradation I (low osmolarity): 1, 1
- Biosynthesis of unsaturated fatty acids: 1, 3
- Lipopolysaccharide biosynthesis: 1, 1
- N-Glycan biosynthesis: 1, 4
- cyanate degradation: 1, 2
- Glycosphingolipid biosynthesis - ganglio series: 1, 1
- glycerol degradation V: 1, 5
- Carotenoid biosynthesis: 1, 2
- Chloroalkane and chloroalkene degradation: 1, 5
- Tyrosine metabolism: 1, 5
- Penicillin and cephalosporin biosynthesis: 1, 2
- Synthesis and degradation of ketone bodies: 1, 1
- enterobacterial common antigen biosynthesis: 1, 1
- Steroid hormone biosynthesis: 1, 1
- Biosynthesis of ansamycins: 1, 1
- Caprolactam degradation: 1, 1
- Zeatin biosynthesis: 1, 1
- Phosphonate and phosphinate metabolism: 1, 1
- lactose degradation II: 1, 1
- Sulfur metabolism: 1, 3
- Ethylbenzene degradation: 1, 1
- Puromycin biosynthesis: 1, 1
- Biosynthesis of siderophore group nonribosomal peptides: 1, 1
- Carbon fixation pathways in prokaryotes: 1, 1
- D-Arginine and D-ornithine metabolism: 1, 1
- Polyketide sugar unit biosynthesis: 1, 1
- lovastatin biosynthesis: 1, 0
- poly(ribitol phosphate) wall teichoic acid biosynthesis I (B. subtilis): 1, 0
- pyridoxal 5'-phosphate biosynthesis II: 1, 0
- L-lysine biosynthesis I: 1, 0
- reactive oxygen species degradation: 1, 0
- superpathway of coenzyme A biosynthesis III (mammals): 1, 0
- Steroid biosynthesis: 1, 0
- nitrogen fixation II (flavodoxin): 1, 0
- 1,3-propanediol biosynthesis (engineered): 1, 0
- archaetidylserine and archaetidylethanolamine biosynthesis: 1, 0
- hydrogen production I: 1, 0
- nitrite-dependent anaerobic methane oxidation: 1, 0
- iron reduction and absorption: 1, 0

Biomass reaction Biomass Reaction: 0.4 Protein biosynthesis + 0.15 RNA transcription + 0.05 DNA replication + 0.05 Lipid + 0.2 Cell Wall polymer + 0.2 Cofactor Pool + 20 H2O + 20 ATP => Biomass + 20 ADP + 20 Phosphate